One subsystem of AGORA2 Enterococcus faecalis str Symbioflor 1, a genome-scale metabolic model of Enterococcus faecalis str Symbioflor 1, version 2.01: 4 reactions and 5 genes.

- N-Formimidoyl-L-glutamate + H2O + H+ → Formamide + L-glutamate in the cytosol. formimidoylglutamase (EC 3.5.3.8), encoded by EFS1_RS08195.
- L-histidine → Ammonium + Urocanate in the cytosol. Histidase (EC 4.3.1.3), encoded by WP_002384489.1.
- H2O + imidazole-4-acetaldehyde + NAD+ → 2 H+ + imidazol-4-ylacetate + NADH in the cytosol. Imidazole Acetaldeyde Dehydrogenase (EC 1.2.1.3), encoded by WP_002356250.1 or WP_002357511.1.
- H2O + N-Formyl-L-aspartate ⇌ L-aspartate + Formate in the cytosol. N-Formyl-L-aspartate amidohydrolase, encoded by EFS1_RS13405.

Subsystem: Histidine metabolism